AGORA2 Capnocytophaga sp oral taxon 336 str F0502: Lysine metabolism
Organism: Capnocytophaga sp oral taxon 336 str F0502
4 reactions and 3 genes.

1. diaminopimelate epimerase, EC 5.1.1.7
   LL-2,6-Diaminoheptanedioate <-> meso-2,6-Diaminoheptanedioate  (cytosol)
   Genes: HMPREF1528_RS04930

2. diaminopimelate decarboxylase, EC 4.1.1.20
   meso-2,6-Diaminoheptanedioate + proton -> Carbon dioxide + L-lysine  (cytosol)
   Genes: HMPREF1528_RS08345

3. L-2-Amino-6-oxopimelate conversion to 2,3,4,5-Tetrahydrodipicolinate (spontaneous)
   L-2-Amino-6-oxopimelate -> Water + proton + 2,3,4,5-Tetrahydrodipicolinate  (cytosol)

4. tetrahydrodipicolinate succinylase, EC 2.3.1.117
   Water + Succinyl-CoA + 2,3,4,5-Tetrahydrodipicolinate -> Coenzyme A + N-Succinyl-2-L-amino-6-oxoheptanedioate  (cytosol)
   Genes: HMPREF1528_RS10095

Genes: HMPREF1528_RS08345, HMPREF1528_RS04930, HMPREF1528_RS10095